A KEGG organism pathway
Organism: Pseudonocardia sp. EC080610-09 (Prokaryotes > Bacteria > Actinomycetota > Pseudonocardia)
Derived from the reference map by orthology, which does not show that the pathway is active here.

[Reactions]
- 3-Hydroxy-3-(4-methylpent-3-en-1-yl)glutaryl-CoA => 7-Methyl-3-oxo-6-octenoyl-CoA. 3-Hydroxy-3-(4-methylpent-3-en-1-yl)glutaryl-CoA <=> 7-Methyl-3-oxo-6-octenoyl-CoA + Acetate (R08090, EC 4.1.3.4). Catalysed by hydroxymethylglutaryl-CoA lyase: AD006_15610, AD006_30740, AD006_26810, AD006_32175, AD006_10165, AD006_28315.
- 7-Methyl-3-oxo-6-octenoyl-CoA => 5-Methylhex-4-enoyl-CoA. 7-Methyl-3-oxo-6-octenoyl-CoA + CoA <=> 5-Methylhex-4-enoyl-CoA + Acetyl-CoA (R08091, EC 2.3.1.16). Catalysed by acetyl-CoA acyltransferase: AD006_15935, AD006_27340, AD006_31680, AD006_28160.
- (2E)-5-Methylhexa-2,4-dienoyl-CoA => 3-Hydroxy-5-methylhex-4-enoyl-CoA. (2E)-5-Methylhexa-2,4-dienoyl-CoA + H2O <=> 3-Hydroxy-5-methylhex-4-enoyl-CoA (R08093, EC 4.2.1.17). Catalysed by enoyl-CoA hydratase: AD006_08995, AD006_11245, AD006_20125; 3-hydroxyacyl-CoA dehydrogenase / enoyl-CoA hydratase / 3-hydroxybutyryl-CoA epimerase: AD006_02565, AD006_31835.
- 3-Hydroxy-5-methylhex-4-enoyl-CoA => 5-Methyl-3-oxo-4-hexenoyl-CoA. 3-Hydroxy-5-methylhex-4-enoyl-CoA + NAD+ <=> 5-Methyl-3-oxo-4-hexenoyl-CoA + NADH + H+ (R08094, EC 1.1.1.35). Catalysed by 3-hydroxyacyl-CoA dehydrogenase / enoyl-CoA hydratase / 3-hydroxybutyryl-CoA epimerase: AD006_02565, AD006_31835.
- 5-Methyl-3-oxo-4-hexenoyl-CoA => 3-Methylcrotonyl-CoA. 5-Methyl-3-oxo-4-hexenoyl-CoA + CoA <=> 3-Methylcrotonyl-CoA + Acetyl-CoA (R08095, EC 2.3.1.16). Catalysed by acetyl-CoA acyltransferase: AD006_15935, AD006_27340, AD006_31680, AD006_28160.
- cis-2-Methyl-5-isopropylhexa-2,5-dienoyl-CoA => 3-Hydroxy-2,6-dimethyl-5-methylene-heptanoyl-CoA. cis-2-Methyl-5-isopropylhexa-2,5-dienoyl-CoA + H2O <=> 3-Hydroxy-2,6-dimethyl-5-methylene-heptanoyl-CoA (R06411, EC 4.2.1.17). Catalysed by enoyl-CoA hydratase: AD006_08995, AD006_11245, AD006_20125; 3-hydroxyacyl-CoA dehydrogenase / enoyl-CoA hydratase / 3-hydroxybutyryl-CoA epimerase: AD006_02565, AD006_31835.
- trans-2-Methyl-5-isopropylhexa-2,5-dienoyl-CoA => 3-Hydroxy-2,6-dimethyl-5-methylene-heptanoyl-CoA. trans-2-Methyl-5-isopropylhexa-2,5-dienoyl-CoA + H2O <=> 3-Hydroxy-2,6-dimethyl-5-methylene-heptanoyl-CoA (R06412, EC 4.2.1.17). Catalysed by enoyl-CoA hydratase: AD006_08995, AD006_11245, AD006_20125; 3-hydroxyacyl-CoA dehydrogenase / enoyl-CoA hydratase / 3-hydroxybutyryl-CoA epimerase: AD006_02565, AD006_31835.
- Links (R)-(+)-Citronellal and Citronellate. (R)-(+)-Citronellal + NAD+ + H2O <=> Citronellate + NADH + H+ (R08087, EC 1.2.1.-). Catalysed by citronellol/citronellal dehydrogenase: AD006_31830, AD006_19915.
- Links (S)-(-)-Citronellal and Citronellate. (S)-(-)-Citronellal + NAD+ + H2O <=> Citronellate + NADH + H+ (R08096, EC 1.2.1.-). Catalysed by citronellol/citronellal dehydrogenase: AD006_31830, AD006_19915.
- Links beta-Citronellol and (R)-(+)-Citronellal. beta-Citronellol + NAD+ <=> (R)-(+)-Citronellal + NADH + H+ (R10125, EC 1.1.1.-). Catalysed by citronellol/citronellal dehydrogenase: AD006_31830, AD006_19915.
- Links (-)-Citronellol and (S)-(-)-Citronellal. (-)-Citronellol + NAD+ <=> (S)-(-)-Citronellal + NADH + H+ (R10126, EC 1.1.1.-). Catalysed by citronellol/citronellal dehydrogenase: AD006_31830, AD006_19915.

Name of this pathway: Pinene, camphor and geraniol degradation - Pseudonocardia sp. EC080610-09
KEGG pathway pseq00907
Class: Metabolism > Metabolism of terpenoids and polyketides
